Stanieria-Cyanosphaera (paromita98/RECONSTRUCTION-OF-GENOME-SCALE-METABOLIC-MODEL): pyruvate fermentation to butanoate
Organism: Stanieria cyanosphaera
21 reactions and 1 gene.

reaction | equation | compartment | EC | gene rule | PMID
Acetyl-CoA:acetyl-CoA C-acetyltransferase | 2 Acetyl-CoA <=> CoA + Acetoacetyl-CoA | cytosol | 2.3.1.9 | NC_019748_1_4786513_4787691 | -
(S)-3-Hydroxybutanoyl-CoA:NAD+ oxidoreductase | NAD + (S)-3-Hydroxybutyryl-CoA <=> H+ + NADH + Acetoacetyl-CoA | cytosol | 1.1.1.35 | - | -
butanoyl-CoA:acetyl-CoA C-butanoyltransferase | Acetyl-CoA + Butyryl-CoA <=> CoA + 3-Oxohexanoyl-CoA | cytosol | 2.3.1.9, 2.3.1.16 | - | -
(S)-Hydroxyhexanoyl-CoA:NAD+ oxidoreductase | NAD + (S)-Hydroxyhexanoyl-CoA <=> H+ + NADH + 3-Oxohexanoyl-CoA | cytosol | 1.1.1.35 | - | -
(S)-3-Hydroxyhexadecanoyl-CoA:NAD+ oxidoreductase | NAD + (S)-3-Hydroxyhexadecanoyl-CoA <=> H+ + NADH + 3-Oxopalmitoyl-CoA | cytosol | 1.1.1.35 | - | -
(S)-3-Hydroxydodecanoyl-CoA:NAD+ oxidoreductase | NAD + (S)-3-Hydroxydodecanoyl-CoA <=> H+ + NADH + 3-Oxododecanoyl-CoA | cytosol | 1.1.1.35 | - | -
(S)-Hydroxydecanoyl-CoA:NAD+ oxidoreductase | NAD + (S)-Hydroxydecanoyl-CoA <=> H+ + NADH + 3-Oxodecanoyl-CoA | cytosol | 1.1.1.35 | - | -
(S)-Hydroxyoctanoyl-CoA:NAD+ oxidoreductase | NAD + (S)-Hydroxyoctanoyl-CoA <=> H+ + NADH + 3-Oxooctanoyl-CoA | cytosol | 1.1.1.35 | - | -
3alpha,7alpha,24-trihydroxy-5beta-cholestanoyl-CoA:NAD+ oxidoreductase | NAD + 3alpha,7alpha,24-Trihydroxy-5beta-cholestanoyl-CoA <=> H+ + NADH + 3alpha,7alpha-Dihydroxy-5beta-24-oxocholestanoyl-CoA | cytosol | 1.1.1.35 | - | -
3alpha,7alpha,12alpha,24-tetrahydroxy-5beta-cholestanoyl-CoA:NAD+ oxidoreductase | NAD + 3alpha,7alpha,12alpha,24-Tetrahydroxy-5beta-cholestanoyl-CoA <=> H+ + NADH + 3alpha,7alpha,12alpha-Trihydroxy-5beta-24-oxocholestanoyl-CoA | cytosol | 1.1.1.35 | - | -
3alpha,7alpha,12alpha,24-tetrahydroxy-5beta-cholestanoyl-CoA:NAD+ oxidoreductase | NAD + (24R,25R)-3alpha,7alpha,12alpha,24-Tetrahydroxy-5beta-cholestan-26- oyl-CoA <=> H+ + NADH + 3alpha,7alpha,12alpha-Trihydroxy-5beta-24-oxocholestanoyl-CoA | cytosol | 1.1.1.35 | - | -
(3S)-3-Hydroxyacyl-CoA:NAD+ oxidoreductase | NAD + (Hydroxymethylphenyl)succinyl-CoA <=> H+ + NADH + Benzoylsuccinyl-CoA | cytosol | 1.1.1.35 | - | -
(S)-3-hydroxyacyl-CoA:NAD+ oxidoreductase | H+ + NADH + 3-Oxoadipyl-CoA => NAD + (3S)-3-Hydroxyadipyl-CoA | cytosol | 1.1.1.35 | - | -
(3S)-3-Hydroxyacyl-CoA:NAD+ oxidoreductase | NAD + (S)-3-Hydroxyacyl-CoA <=> H+ + NADH + 3-Oxoacyl-CoA | cytosol | 1.1.1.35 | - | -
(S)-3-Hydroxytetradecanoyl-CoA:NAD+ oxidoreductase | H+ + NADH + 3-Oxotetradecanoyl-CoA => NAD + (S)-3-Hydroxytetradecanoyl-CoA | cytosol | 1.1.1.35 | - | -
rxn07680 | NAD + 3-Hydroxy-OPC8-CoA <=> H+ + NADH + 3-Oxo-OPC8-CoA | cytosol | 1.1.1.35 | - | -
rxn07684 | NAD + 3-Hydroxy-OPC6-CoA <=> H+ + NADH + 3-Oxo-OPC6-CoA | cytosol | 1.1.1.35 | - | -
rxn07688 | NAD + 3-Hydroxy-OPC4-CoA <=> H+ + NADH + 3-Oxo-OPC4-CoA | cytosol | 1.1.1.35 | - | -
3-hydroxy-5-methylhex-4-enoyl-CoA:NAD+ oxidoreductase | NAD + 3-Hydroxy-5-methylhex-4-enoyl-CoA <=> H+ + NADH + 5-Methyl-3-oxo-4-hexenoyl-CoA | cytosol | 1.1.1.35 | - | -
3-hydroxyacyl-CoA dehydrogenase (3-oxooctadecanoyl-CoA) | NAD + (S)-3-Hydroxyoctadecanoyl-CoA => H+ + NADH + 3-Oxostearoyl-CoA | cytosol | 1.1.1.35 | - | -
3-Hydroxy-2-methylpropanoate:NAD+ oxidoreductase | NAD + (2R)-3-hydroxy-2-methylpropanoate <=> H+ + NADH + (2S)-2-methyl-3-oxopropanoate | cytosol | 1.1.1.31 | - | -